A KEGG organism pathway
Organism: Helicobacter pylori UM037 (Prokaryotes > Bacteria > Campylobacterota > Helicobacter)
Projected from a reference pathway through KEGG orthologs, so not all of it need apply to this organism.

## Reactions
  O-Phospho-4-hydroxy-L-threonine => 2-Amino-3-oxo-4-phosphonooxybutyrate. O-Phospho-4-hydroxy-L-threonine + NAD+ <=> 2-Amino-3-oxo-4-phosphonooxybutyrate + NADH + H+ (R05681, EC 1.1.1.262). Catalysed by 4-hydroxythreonine-4-phosphate dehydrogenase: pdxA (K750_00215).
  2-Amino-3-oxo-4-phosphonooxybutyrate => 3-Amino-2-oxopropyl phosphate. 2-Amino-3-oxo-4-phosphonooxybutyrate <=> 3-Amino-2-oxopropyl phosphate + CO2 (R07406, EC 1.1.1.262). Catalysed by 4-hydroxythreonine-4-phosphate dehydrogenase: pdxA.
  3-Amino-2-oxopropyl phosphate => Pyridoxine phosphate. 3-Amino-2-oxopropyl phosphate + 1-Deoxy-D-xylulose 5-phosphate <=> Pyridoxine phosphate + Orthophosphate + 2 H2O (R05838, EC 2.6.99.2). Catalysed by pyridoxine 5-phosphate synthase: K750_00220.
  O-Phospho-4-hydroxy-L-threonine => 4-Hydroxy-L-threonine. O-Phospho-4-hydroxy-L-threonine + H2O <=> 4-Hydroxy-L-threonine + Orthophosphate (R05086, EC 4.2.3.1). Catalysed by threonine synthase: K750_09430.

This pathway is Vitamin B6 metabolism - Helicobacter pylori UM037.
KEGG pathway hpyi00750
Class: Metabolism > Metabolism of cofactors and vitamins
